A KEGG organism pathway
Organism: Berryella wangjianweii (Prokaryotes > Bacteria > Actinomycetota > Berryella)
Derived from the reference map by orthology, which does not show that the pathway is active here.

[Reaction sequence 1]
(1) D-Fructose 6-phosphate + D-Glyceraldehyde 3-phosphate <=> D-Erythrose 4-phosphate + D-Xylulose 5-phosphate (R01067, EC 2.2.1.1). Catalysed by transketolase: HLV38_00160, HLV38_00165.
(2) D-Erythrose 4-phosphate + D-Fructose 6-phosphate <=> Sedoheptulose 7-phosphate + D-Glyceraldehyde 3-phosphate. Sedoheptulose 7-phosphate + D-Glyceraldehyde 3-phosphate <=> D-Erythrose 4-phosphate + D-Fructose 6-phosphate (R08575, EC 2.2.1.2). Catalysed by transaldolase: fsa (HLV38_06315).
(3) Sedoheptulose 7-phosphate + D-Glyceraldehyde 3-phosphate <=> D-Ribose 5-phosphate + D-Xylulose 5-phosphate (R01641, EC 2.2.1.1). Catalysed by transketolase: HLV38_00160, HLV38_00165.
(4) D-Xylulose 5-phosphate <=> D-Ribulose 5-phosphate. D-Ribulose 5-phosphate <=> D-Xylulose 5-phosphate (R01529, EC 5.1.3.1). Catalysed by ribulose-phosphate 3-epimerase: rpe (HLV38_00590).
(5) D-Ribulose 5-phosphate <=> D-Ribose 5-phosphate. D-Ribose 5-phosphate <=> D-Ribulose 5-phosphate (R01056, EC 5.3.1.6). Catalysed by ribose 5-phosphate isomerase B: rpiB (HLV38_04310).

[Reaction sequence 2]
(1) Acetyl-CoA <=> Acetyl phosphate. Acetyl-CoA + Orthophosphate <=> CoA + Acetyl phosphate (R00230, EC 2.3.1.8). Catalysed by phosphate acetyltransferase: pta (HLV38_01475).
(2) Acetyl phosphate <=> Acetate. ATP + Acetate <=> ADP + Acetyl phosphate (R00315, EC 2.7.2.1). Catalysed by acetate kinase: HLV38_01465.

[Reaction sequence 3 (genes listed for only part of it)]
(1) CO2 + D-Ribulose 1,5-bisphosphate <=> 3-Phospho-D-glycerate. Reaction R00024. No gene is listed for this step.
(2) 3-Phospho-D-glycerate <=> 3-Phospho-D-glyceroyl phosphate. ATP + 3-Phospho-D-glycerate <=> ADP + 3-Phospho-D-glyceroyl phosphate (R01512, EC 2.7.2.3). Catalysed by phosphoglycerate kinase: HLV38_02495.
(3) 3-Phospho-D-glyceroyl phosphate <=> D-Glyceraldehyde 3-phosphate. D-Glyceraldehyde 3-phosphate + Orthophosphate + NAD+ <=> 3-Phospho-D-glyceroyl phosphate + NADH + H+ (R01061, EC 1.2.1.12). Catalysed by glyceraldehyde 3-phosphate dehydrogenase (phosphorylating): gap (HLV38_02500).
(4) D-Glyceraldehyde 3-phosphate <=> Glycerone phosphate (R01015, EC 5.3.1.1). Catalysed by triosephosphate isomerase (TIM): HLV38_02490.
(5) D-Glyceraldehyde 3-phosphate + Glycerone phosphate <=> D-Fructose 1,6-bisphosphate. D-Fructose 1,6-bisphosphate <=> Glycerone phosphate + D-Glyceraldehyde 3-phosphate (R01068, EC 4.1.2.13). Catalysed by fructose-bisphosphate aldolase / 6-deoxy-5-ketofructose 1-phosphate synthase: HLV38_04495.
(6) D-Fructose 1,6-bisphosphate <=> D-Fructose 6-phosphate. D-Fructose 1,6-bisphosphate + H2O <=> D-Fructose 6-phosphate + Orthophosphate (R00762, EC 3.1.3.11). Catalysed by fructose-1,6-bisphosphatase II: glpX (HLV38_01930).
(7) D-Fructose 6-phosphate + D-Glyceraldehyde 3-phosphate <=> D-Erythrose 4-phosphate + D-Xylulose 5-phosphate. Reaction R01067 (HLV38_00160, HLV38_00165), as in step 1 of reaction sequence 1.
(8) D-Erythrose 4-phosphate + Glycerone phosphate <=> Sedoheptulose 1,7-bisphosphate. Reaction R01829. No gene is listed for this step.
(9) From the product of step 7: D-Erythrose 4-phosphate + D-Fructose 6-phosphate <=> Sedoheptulose 7-phosphate + D-Glyceraldehyde 3-phosphate. Reaction R08575 (fsa), as in step 2 of reaction sequence 1.
(10) From the product of step 8: Sedoheptulose 1,7-bisphosphate <=> Sedoheptulose 7-phosphate. Reaction R01845. No gene is listed for this step.
(11) Sedoheptulose 7-phosphate + D-Glyceraldehyde 3-phosphate <=> D-Ribose 5-phosphate + D-Xylulose 5-phosphate. Reaction R01641 (HLV38_00160, HLV38_00165), as in step 3 of reaction sequence 1.
(12) D-Ribose 5-phosphate <=> D-Ribulose 5-phosphate. Reaction R01056 (rpiB), as in step 5 of reaction sequence 1.
(13) From the product of step 11: D-Xylulose 5-phosphate <=> D-Ribulose 5-phosphate. Reaction R01529 (rpe), as in step 4 of reaction sequence 1.
(14) D-Ribulose 5-phosphate <=> D-Ribulose 1,5-bisphosphate. Reaction R01523. No gene is listed for this step.

[Reaction sequence 4 (genes listed for only part of it)]
(1) beta-D-Glucose 6-phosphate <=> D-Glucono-1,5-lactone 6-phosphate. Reaction R02736 or R10907. No gene is listed for this step.
(2) D-Glucono-1,5-lactone 6-phosphate <=> 6-Phospho-D-gluconate. Reaction R02035. No gene is listed for this step.
(3) 6-Phospho-D-gluconate <=> D-Ribulose 5-phosphate. Reaction R01528 or R10221. No gene is listed for this step.
(4) D-Ribulose 5-phosphate <=> D-Xylulose 5-phosphate. Reaction R01529 (rpe), as in step 4 of reaction sequence 1.
(5) From the product of step 3: D-Ribulose 5-phosphate <=> D-Ribose 5-phosphate. Reaction R01056 (rpiB), as in step 5 of reaction sequence 1.
(6) D-Ribose 5-phosphate + D-Xylulose 5-phosphate <=> Sedoheptulose 7-phosphate + D-Glyceraldehyde 3-phosphate. Reaction R01641 (HLV38_00160, HLV38_00165), as in step 3 of reaction sequence 1.
(7) Sedoheptulose 7-phosphate + D-Glyceraldehyde 3-phosphate <=> D-Erythrose 4-phosphate + D-Fructose 6-phosphate. Reaction R08575 (fsa), as in step 2 of reaction sequence 1.
(8) D-Erythrose 4-phosphate + D-Xylulose 5-phosphate <=> D-Fructose 6-phosphate + D-Glyceraldehyde 3-phosphate. Reaction R01067 (HLV38_00160, HLV38_00165), as in step 1 of reaction sequence 1.
(9) D-Fructose 6-phosphate <=> alpha-D-Glucose 6-phosphate. alpha-D-Glucose 6-phosphate <=> D-Fructose 6-phosphate (R13199, EC 5.3.1.9). Catalysed by glucose-6-phosphate isomerase: HLV38_04470.
(10) alpha-D-Glucose 6-phosphate <=> beta-D-Glucose 6-phosphate (R02739, EC 5.3.1.9). Catalysed by glucose-6-phosphate isomerase: HLV38_04470.

[Further reactions]
  Acetyl-CoA <=> Malonyl-CoA. ATP + Acetyl-CoA + HCO3- <=> ADP + Orthophosphate + Malonyl-CoA (R00742, EC 6.4.1.2). Catalysed by acetyl-CoA carboxylase, biotin carboxylase subunit: accC (HLV38_05835), accC (HLV38_06685); acetyl-CoA carboxylase biotin carboxyl carrier protein: accB (HLV38_06690).
  Fumarate <=> (S)-Malate. (S)-Malate <=> Fumarate + H2O (R01082, EC 4.2.1.2). Catalysed by fumarate hydratase subunit alpha: HLV38_03045; fumarate hydratase subunit beta: HLV38_03040.
  Acetyl-CoA <=> Pyruvate. 2 Reduced ferredoxin + Acetyl-CoA + CO2 + 2 H+ <=> 2 Oxidized ferredoxin + Pyruvate + CoA (R01196, EC 1.2.7.1). Catalysed by pyruvate-ferredoxin/flavodoxin oxidoreductase: nifJ (HLV38_07140).
  Acetyl-CoA <=> Pyruvate. Pyruvate + CoA + Oxidized flavodoxin <=> Acetyl-CoA + CO2 + Reduced flavodoxin (R10866, EC 1.2.8.1). Catalysed by pyruvate-ferredoxin/flavodoxin oxidoreductase: nifJ.
  Pyruvate <=> Phosphoenolpyruvate. ATP + Pyruvate + Orthophosphate <=> AMP + Phosphoenolpyruvate + Diphosphate (R00206, EC 2.7.9.1). Catalysed by pyruvate, orthophosphate dikinase: HLV38_00730.
  Isocitrate <=> cis-Aconitate. Isocitrate <=> cis-Aconitate + H2O (R01900, EC 4.2.1.3). Catalysed by aconitate hydratase: acnA (HLV38_06065).
  cis-Aconitate <=> Citrate. Citrate <=> cis-Aconitate + H2O (R01325, EC 4.2.1.3). Catalysed by aconitate hydratase: acnA.
  Oxaloacetate + Acetyl-CoA <=> Citrate. Citrate + CoA <=> Acetyl-CoA + H2O + Oxaloacetate (R00351, EC 2.3.3.1). Catalysed by citrate synthase: HLV38_04845.
  2-Oxoglutarate <=> L-Glutamate. L-Glutamate + NADP+ + H2O <=> 2-Oxoglutarate + Ammonia + NADPH + H+ (R00248, EC 1.4.1.4). Catalysed by glutamate dehydrogenase (NADP+): gdhA (HLV38_03310).
  Glycine <=> L-Serine. 5,10-Methylenetetrahydrofolate + Glycine + H2O <=> Tetrahydrofolate + L-Serine (R00945, EC 2.1.2.1). Catalysed by glycine hydroxymethyltransferase: HLV38_04305.
  2-Phospho-D-glycerate <=> Phosphoenolpyruvate. 2-Phospho-D-glycerate <=> Phosphoenolpyruvate + H2O (R00658, EC 4.2.1.11). Catalysed by enolase 1/2/3: eno (HLV38_06610).
  Phenylacetic acid <=> Phenylacetyl-CoA. ATP + Phenylacetic acid + CoA <=> AMP + Diphosphate + Phenylacetyl-CoA (R02539, EC 6.2.1.30). Catalysed by phenylacetate-CoA ligase: HLV38_01590, HLV38_05155.
  CO2 <=> Formate. CO2 + Hydrogen <=> Formate (R12754, EC 1.17.98.5). Catalysed by formate dehydrogenase (hydrogenase) / hydrogen-dependent carbon dioxide reductase: fdhF (HLV38_04225), fdhF (HLV38_04235).
  Formate + Tetrahydrofolate <=> 10-Formyltetrahydrofolate. Tetrahydrofolate + Formate + ATP <=> ADP + Orthophosphate + 10-Formyltetrahydrofolate (R00943, EC 6.3.4.3). Catalysed by formate--tetrahydrofolate ligase: HLV38_02810.
  10-Formyltetrahydrofolate <=> 5,10-Methenyltetrahydrofolate. 5,10-Methenyltetrahydrofolate + H2O <=> 10-Formyltetrahydrofolate + H+ (R01655, EC 3.5.4.9). Catalysed by methylenetetrahydrofolate dehydrogenase (NADP+) / methenyltetrahydrofolate cyclohydrolase: HLV38_02820.
  5,10-Methenyltetrahydrofolate <=> 5,10-Methylenetetrahydrofolate. 5,10-Methylenetetrahydrofolate + NADP+ <=> 5,10-Methenyltetrahydrofolate + NADPH (R01220, EC 1.5.1.5). Catalysed by methylenetetrahydrofolate dehydrogenase (NADP+) / methenyltetrahydrofolate cyclohydrolase: HLV38_02820.
  5,10-Methylenetetrahydrofolate <=> 5-Methyltetrahydrofolate. 5-Methyltetrahydrofolate + NAD+ <=> 5,10-Methylenetetrahydrofolate + NADH + H+ (R07168, EC 1.5.1.54). Catalysed by methylenetetrahydrofolate reductase (NADH): HLV38_02390.
  L-Aspartate <=> 4-Phospho-L-aspartate. ATP + L-Aspartate <=> ADP + 4-Phospho-L-aspartate (R00480, EC 2.7.2.4). Catalysed by aspartate kinase: HLV38_03705.
  4-Phospho-L-aspartate <=> L-Aspartate 4-semialdehyde. L-Aspartate 4-semialdehyde + Orthophosphate + NADP+ <=> 4-Phospho-L-aspartate + NADPH + H+ (R02291, EC 1.2.1.11). Catalysed by aspartate-semialdehyde dehydrogenase: HLV38_03700.
  Nitrite <=> Nitrate. Nitrite + Acceptor + H2O <=> Nitrate + Reduced acceptor (R00798, EC 1.7.99.-). Catalysed by nitrate reductase (cytochrome): HLV38_02245.
  Nitrite <=> Ammonia. Ammonia + 2 H2O + 6 Ferricytochrome c <=> Nitrite + 6 Ferrocytochrome c + 6 H+ (R05712, EC 1.7.2.2). Catalysed by nitrite reductase (cytochrome c-552): HLV38_00915, HLV38_02225.
  (Z)-But-2-ene-1,2,3-tricarboxylate <=> (2S,3R)-3-Hydroxybutane-1,2,3-tricarboxylate. (2S,3R)-3-Hydroxybutane-1,2,3-tricarboxylate <=> (Z)-But-2-ene-1,2,3-tricarboxylate + H2O (R04425, EC 4.2.1.99). Catalysed by aconitate hydratase A / 2-methylisocitrate dehydratase: acnA.
  Acetaldehyde <=> Acetate. Acetaldehyde + NAD+ + H2O <=> Acetate + NADH + H+ (R00710, EC 1.2.1.3). Catalysed by aldehyde dehydrogenase (NAD+): HLV38_02420.
  Acetylene <=> Ethylene. Acetylene + Reduced ferredoxin + 2 H+ + ATP + H2O <=> Ethylene + Oxidized ferredoxin + ADP + Orthophosphate (R05496, EC 1.18.6.1). Catalysed by nitrogenase iron protein NifH: HLV38_02205.
  L-Glutamate <=> L-Glutamyl-tRNA(Glu). tRNA(Glu) + L-Glutamate + ATP <=> L-Glutamyl-tRNA(Glu) + Diphosphate + AMP (R05578, EC 6.1.1.17). Catalysed by glutamyl-tRNA synthetase: HLV38_06930.
  L-Glutamyl-tRNA(Glu) <=> (S)-4-Amino-5-oxopentanoate. L-Glutamyl-tRNA(Glu) + NADPH + H+ <=> (S)-4-Amino-5-oxopentanoate + tRNA(Glu) + NADP+ (R04109, EC 1.2.1.70). Catalysed by glutamyl-tRNA reductase: HLV38_04795.
  (S)-4-Amino-5-oxopentanoate <=> 5-Aminolevulinate. 5-Aminolevulinate <=> (S)-4-Amino-5-oxopentanoate (R02272, EC 5.4.3.8). Catalysed by glutamate-1-semialdehyde 2,1-aminomutase: hemL (HLV38_04760).
  5-Aminolevulinate <=> Porphobilinogen. 2 5-Aminolevulinate <=> Porphobilinogen + 2 H2O (R00036, EC 4.2.1.24). Catalysed by porphobilinogen synthase: hemB (HLV38_04775).
  Porphobilinogen <=> Hydroxymethylbilane. 4 Porphobilinogen + H2O <=> Hydroxymethylbilane + 4 Ammonia (R00084, EC 2.5.1.61). Catalysed by hydroxymethylbilane synthase: hemC (HLV38_04790).
  Hydroxymethylbilane <=> Uroporphyrinogen III. Hydroxymethylbilane <=> Uroporphyrinogen III + H2O (R03165, EC 4.2.1.75). Catalysed by uroporphyrinogen III methyltransferase / synthase: cobA (HLV38_04785).
  Uroporphyrinogen III <=> Precorrin 2. 2 S-Adenosyl-L-methionine + Uroporphyrinogen III <=> 2 S-Adenosyl-L-homocysteine + Precorrin 2 (R03194, EC 2.1.1.107). Catalysed by uroporphyrinogen III methyltransferase / synthase: cobA.
  Isocitrate <=> 2-Oxoglutarate. Isocitrate + NAD+ <=> 2-Oxoglutarate + CO2 + NADH + H+ (R00709, EC 1.1.1.41). Catalysed by isocitrate dehydrogenase (NAD+): HLV38_06060.
  D-Ribose 5-phosphate <=> 5-Phospho-alpha-D-ribose 1-diphosphate. ATP + D-Ribose 5-phosphate <=> AMP + 5-Phospho-alpha-D-ribose 1-diphosphate (R01049, EC 2.7.6.1). Catalysed by ribose-phosphate pyrophosphokinase: HLV38_06450.
  D-Lysine <=> 6-Amino-2-oxohexanoate. D-Lysine + 2-Oxo acid <=> 6-Amino-2-oxohexanoate + D-Amino acid (R02851, EC 2.6.1.21). Catalysed by D-alanine transaminase: HLV38_04835.
  L-Serine <=> O-Acetyl-L-serine. L-Serine + Acetyl-CoA <=> O-Acetyl-L-serine + CoA (R00586, EC 2.3.1.30). Catalysed by serine O-acetyltransferase: HLV38_01160.
  Hydrogen sulfide + O-Acetyl-L-serine <=> Acetate + L-Cysteine. O-Acetyl-L-serine + Hydrogen sulfide <=> L-Cysteine + Acetate (R00897, EC 2.5.1.47). Catalysed by cysteine synthase: cysK (HLV38_00745).
  L-Serine <=> 5,10-Methylenetetrahydromethanopterin. L-Serine + 5,6,7,8-Tetrahydromethanopterin <=> 5,10-Methylenetetrahydromethanopterin + Glycine + H2O (R09099, EC 2.1.2.1). Catalysed by glycine hydroxymethyltransferase: HLV38_04305.
  2-Phospho-D-glycerate <=> 3-Phospho-D-glycerate (R01518, EC 5.4.2.12). Catalysed by 2,3-bisphosphoglycerate-independent phosphoglycerate mutase: HLV38_02485.
  alpha-D-Glucose 6-phosphate <=> beta-D-Fructose 6-phosphate (R02740, EC 5.3.1.9). Catalysed by glucose-6-phosphate isomerase: HLV38_04470.
  Formate <=> CO2. Formate + NAD+ <=> H+ + CO2 + NADH (R00519, EC 1.17.1.9). Catalysed by formate dehydrogenase major subunit: HLV38_03220; formate dehydrogenase iron-sulfur subunit: HLV38_03215; formate dehydrogenase subunit gamma: HLV38_03210.
  L-Aspartate 4-semialdehyde <=> (2S,4S)-4-Hydroxy-2,3,4,5-tetrahydrodipicolinate. L-Aspartate 4-semialdehyde + Pyruvate <=> (2S,4S)-4-Hydroxy-2,3,4,5-tetrahydrodipicolinate + H2O (R10147, EC 4.3.3.7). Catalysed by 4-hydroxy-tetrahydrodipicolinate synthase: dapA (HLV38_01730), HLV38_07110.
  Ammonia <=> L-Glutamine. ATP + L-Glutamate + Ammonia <=> ADP + Orthophosphate + L-Glutamine (R00253, EC 6.3.1.2). Catalysed by glutamine synthetase: HLV38_00095, HLV38_01275.
  Dimethyl sulfide <=> Dimethyl sulfoxide. Dimethyl sulfide + Menaquinone + H2O <=> Dimethyl sulfoxide + Menaquinol (R09501, EC 1.8.5.3). Catalysed by dimethyl sulfoxide reductase iron-sulfur subunit: HLV38_04905, HLV38_06735; dimethyl sulfoxide reductase membrane subunit: nrfD (HLV38_04900), nrfD (HLV38_06740); anaerobic dimethyl sulfoxide reductase subunit A: HLV38_03780, HLV38_04910, HLV38_06730; anaerobic dimethyl sulfoxide reductase subunit B: dmsB (HLV38_03585), HLV38_03775, HLV38_05605, HLV38_06285; anaerobic dimethyl sulfoxide reductase subunit C: HLV38_03580.
  Acrylic acid <=> Acrylamide. Acrylic acid + Ammonia <=> Acrylamide + H2O (R05551, EC 3.5.1.4). Catalysed by amidase: HLV38_01285, HLV38_05640.
  3'-Phosphoadenylyl sulfate <=> Adenylyl sulfate. 3'-Phosphoadenylyl sulfate + H2O <=> Adenylyl sulfate + Orthophosphate (R00508, EC 3.1.3.7). Catalysed by bifunctional oligoribonuclease and PAP phosphatase NrnA: HLV38_01985.
  O-Succinyl-L-homoserine + Hydrogen sulfide <=> L-Homocysteine + Succinate (R01288, EC 2.5.1.48). Catalysed by cystathionine gamma-synthase: HLV38_07005.
  Nitrogen <=> Ammonia. 16 ATP + Nitrogen + 8 Reduced ferredoxin + 8 H+ + 16 H2O <=> 16 Orthophosphate + 16 ADP + 8 Oxidized ferredoxin + 2 Ammonia + Hydrogen (R05185, EC 1.18.6.1). Catalysed by nitrogenase iron protein NifH: HLV38_02205.
  Thiosulfate <=> Hydrogen sulfide. Thiosulfate + Menaquinol <=> Sulfite + Hydrogen sulfide + Menaquinone (R10149, EC 1.8.5.5). Catalysed by thiosulfate reductase / polysulfide reductase chain A: HLV38_01315, HLV38_05530.
  Thiosulfate <=> Tetrathionate. Tetrathionate + 2 e- <=> 2 Thiosulfate (R10150). Catalysed by tetrathionate reductase subunit A: HLV38_05905.
  Carbamoyl phosphate <=> Ammonia + CO2. ATP + Ammonia + HCO3- <=> ADP + Carbamoyl phosphate + H2O (R00150, EC 2.7.2.2). Catalysed by carbamate kinase: arcC (HLV38_01910).
  D-Glucose 1-phosphate <=> UDP-glucose. UTP + D-Glucose 1-phosphate <=> Diphosphate + UDP-glucose (R00289, EC 2.7.7.9). Catalysed by UTP--glucose-1-phosphate uridylyltransferase: HLV38_03540.
  D-Fructose 1-phosphate <=> Glycerone phosphate. D-Fructose 1-phosphate <=> Glycerone phosphate + D-Glyceraldehyde (R02568, EC 4.1.2.13). Catalysed by fructose-bisphosphate aldolase / 6-deoxy-5-ketofructose 1-phosphate synthase: HLV38_04495.
  beta-D-Glucose <=> beta-D-Glucose 6-phosphate. ATP + beta-D-Glucose <=> ADP + beta-D-Glucose 6-phosphate (R01600, EC 2.7.1.2). Catalysed by glucokinase: HLV38_07105.
  alpha-D-Glucose <=> alpha-D-Glucose 6-phosphate. ATP + alpha-D-Glucose <=> ADP + alpha-D-Glucose 6-phosphate (R01786, EC 2.7.1.2). Catalysed by glucokinase: HLV38_07105.
  D-Glucose 1-phosphate <=> alpha-D-Glucose 6-phosphate (R00959, EC 5.4.2.2). Catalysed by phosphoglucomutase: HLV38_05480.
  O-Phospho-L-homoserine <=> L-Threonine. O-Phospho-L-homoserine + H2O <=> L-Threonine + Orthophosphate (R01466, EC 4.2.3.1). Catalysed by threonine synthase: HLV38_03890.
  L-Threonine <=> Glycine. L-Threonine <=> Glycine + Acetaldehyde (R00751, EC 4.1.2.48). Catalysed by threonine aldolase: HLV38_05630.
  L-Homoserine <=> L-Aspartate 4-semialdehyde. L-Homoserine + NAD+ <=> L-Aspartate 4-semialdehyde + NADH + H+ (R01773, EC 1.1.1.3). Catalysed by homoserine dehydrogenase: HLV38_05690.
  L-Homoserine <=> L-Aspartate 4-semialdehyde. L-Homoserine + NADP+ <=> L-Aspartate 4-semialdehyde + NADPH + H+ (R01775, EC 1.1.1.3). Catalysed by homoserine dehydrogenase: HLV38_05690.
  N-Succinyl-LL-2,6-diaminoheptanedioate <=> LL-2,6-Diaminoheptanedioate. N-Succinyl-LL-2,6-diaminoheptanedioate + H2O <=> Succinate + LL-2,6-Diaminoheptanedioate (R02734, EC 3.5.1.18). Catalysed by succinyl-diaminopimelate desuccinylase: HLV38_04480.
  meso-2,6-Diaminoheptanedioate <=> L-Lysine. meso-2,6-Diaminoheptanedioate <=> L-Lysine + CO2 (R00451, EC 4.1.1.20). Catalysed by diaminopimelate decarboxylase: lysA (HLV38_05685).
  D-Allose 6-phosphate <=> D-Allulose 6-phosphate (R09030, EC 5.3.1.6). Catalysed by ribose 5-phosphate isomerase B: rpiB.
  2,3,4,5-Tetrahydrodipicolinate <=> (2S,4S)-4-Hydroxy-2,3,4,5-tetrahydrodipicolinate. 2,3,4,5-Tetrahydrodipicolinate + NAD+ + H2O <=> (2S,4S)-4-Hydroxy-2,3,4,5-tetrahydrodipicolinate + NADH + H+ (R04198, EC 1.17.1.8). Catalysed by 4-hydroxy-tetrahydrodipicolinate reductase: HLV38_01735.
  2,3,4,5-Tetrahydrodipicolinate <=> (2S,4S)-4-Hydroxy-2,3,4,5-tetrahydrodipicolinate. 2,3,4,5-Tetrahydrodipicolinate + NADP+ + H2O <=> (2S,4S)-4-Hydroxy-2,3,4,5-tetrahydrodipicolinate + NADPH + H+ (R04199, EC 1.17.1.8). Catalysed by 4-hydroxy-tetrahydrodipicolinate reductase: HLV38_01735.
  N-Succinyl-LL-2,6-diaminoheptanedioate <=> N-Succinyl-2-L-amino-6-oxoheptanedioate. N-Succinyl-LL-2,6-diaminoheptanedioate + 2-Oxoglutarate <=> N-Succinyl-2-L-amino-6-oxoheptanedioate + L-Glutamate (R04475, EC 2.6.1.17). Catalysed by acetylornithine/N-succinyldiaminopimelate aminotransferase: HLV38_06000.
  Chloroacetaldehyde <=> Chloroacetic acid. Chloroacetaldehyde + NAD+ + H2O <=> Chloroacetic acid + NADH + H+ (R05286, EC 1.2.1.3). Catalysed by aldehyde dehydrogenase (NAD+): HLV38_02420.
  trans-3-Chloroallyl aldehyde <=> trans-3-Chloroacrylic acid. trans-3-Chloroallyl aldehyde + H2O <=> trans-3-Chloroacrylic acid + 2 H+ (R05237, EC 1.2.1.3). Catalysed by aldehyde dehydrogenase (NAD+): HLV38_02420.
  cis-3-Chloroallyl aldehyde <=> cis-3-Chloroacrylic acid. cis-3-Chloroallyl aldehyde + H2O <=> cis-3-Chloroacrylic acid + 2 H+ (R05238, EC 1.2.1.3). Catalysed by aldehyde dehydrogenase (NAD+): HLV38_02420.
  2-Phenylacetamide <=> Phenylacetic acid. 2-Phenylacetamide + H2O <=> Phenylacetic acid + Ammonia (R02540, EC 3.5.1.4). Catalysed by amidase: HLV38_01285, HLV38_05640.
  Benzamide <=> Benzoate. Benzamide + H2O <=> Benzoate + Ammonia (R05590, EC 3.5.1.4). Catalysed by amidase: HLV38_01285, HLV38_05640.
  2,4-Diamino-6-nitrotoluene <=> 2,4-Diamino-6-hydroxylaminotoluene (R08034, EC 1.12.99.6). Catalysed by hydrogenase small subunit: HLV38_03370.

This pathway is Microbial metabolism in diverse environments - Berryella wangjianweii.
KEGG pathway bwa01120
Class: Pathway map

[Modules complete in this genome]
  Pentose phosphate pathway, non-oxidative phase, fructose-6P => ribose-5P (M00007)
  Phosphate acetyltransferase-acetate kinase pathway, acetyl-CoA => acetate (M00579)
